Pathway: Acarbose and validamycin biosynthesis - Rhodococcus sp. DN22
KEGG pathway rhoo00525
Organism: Rhodococcus sp. DN22 (Prokaryotes > Bacteria > Actinomycetota > Rhodococcus)
Derived from the reference map by orthology, which does not show that the pathway is active here.
Only part of this genome's gene assignments is listed here.
Class: Metabolism > Biosynthesis of other secondary metabolites

Reactions:
  D-Glucose 1-phosphate => dTDP-glucose. dTTP + D-Glucose 1-phosphate <=> Diphosphate + dTDP-glucose (R02328, EC 2.7.7.24). Catalysed by glucose-1-phosphate thymidylyltransferase: rfbA (RA302_01295).
  dTDP-glucose => dTDP-4-oxo-6-deoxy-D-glucose. dTDP-glucose <=> dTDP-4-oxo-6-deoxy-D-glucose + H2O (R06513, EC 4.2.1.46). Catalysed by dTDP-glucose 4,6-dehydratase: rfbB (RA302_01300).
